Nitrogen cycle - Corynebacterium imitans
KEGG pathway cii01310
Organism: Corynebacterium imitans (Prokaryotes > Bacteria > Actinomycetota > Corynebacterium)
The steps and any description are KEGG's general ones. This genome's genes are matched to them by orthology.
Only part of this genome's gene assignments is listed here.
Class: Pathway map

## Reactions
  Nitrate => Nitrite. Nitrite + Acceptor + H2O <=> Nitrate + Reduced acceptor (R00798, EC 1.7.99.-). Catalysed by nitrate reductase gamma subunit: CIMIT_04945.
  Nitrite => Ammonia. Ammonia + 3 NAD+ + 2 H2O <=> Nitrite + 3 NADH + 3 H+ (R00787, EC 1.7.1.15). Catalysed by nitrite reductase (NADH) large subunit: CIMIT_01855.
  Nitrate => Nitrite. Nitrate + Hydroquinone <=> Nitrite + Quinone + H2O (R09497, EC 1.7.5.1). Catalysed by nitrate reductase gamma subunit: CIMIT_04945.
